A KEGG organism pathway
Organism: Kosakonia sp. CCTCC M2018092 (Prokaryotes > Bacteria > Enterobacteria > Kosakonia) (part 7 of 9)
The steps and any description are KEGG's general ones. This genome's genes are matched to them by orthology.

## Further reactions
  2-Oxoglutarate <=> Succinyl-CoA. 2-Oxoglutarate + CoA + NAD+ <=> Succinyl-CoA + CO2 + NADH + H+ (R08549, EC 1.2.1.105). Catalysed by 2-oxoglutarate dehydrogenase E1 component: sucA; dihydrolipoyl dehydrogenase: lpdA; 2-oxoglutarate dehydrogenase E2 component (dihydrolipoamide succinyltransferase): odhB.
  D-Glutamate <=> D-Glutamine. D-Glutamine + H2O <=> D-Glutamate + Ammonia (R01579, EC 3.5.1.2). Catalysed by glutaminase: EH164_12005.
  L-Glutamine <=> D-Glutamine (R00579, EC 5.1.1.10). Catalysed by amino-acid racemase: EH164_03945.
  2-Methylprop-2-enoyl-CoA <=> (S)-3-Hydroxyisobutyryl-CoA. 2-Methylprop-2-enoyl-CoA + H2O <=> (S)-3-Hydroxyisobutyryl-CoA (R04224, EC 4.2.1.17). Catalysed by 3-hydroxyacyl-CoA dehydrogenase / enoyl-CoA hydratase / 3-hydroxybutyryl-CoA epimerase: fadJ; 3-hydroxyacyl-CoA dehydrogenase / enoyl-CoA hydratase / 3-hydroxybutyryl-CoA epimerase / enoyl-CoA isomerase: fadB.
  (9Z,12Z,15Z)-Octadecatrienoic acid <=> Phosphatidylcholine. Phosphatidylcholine + H2O <=> 1-Acyl-sn-glycero-3-phosphocholine + (9Z,12Z,15Z)-Octadecatrienoic acid (R07859, EC 3.1.1.4). Catalysed by phospholipase A1/A2: EH164_21395.
  (9Z,12Z,15Z)-Octadecatrienoic acid <=> Phosphatidylcholine. Phosphatidylcholine + H2O <=> 2-Acyl-sn-glycero-3-phosphocholine + (9Z,12Z,15Z)-Octadecatrienoic acid (R07860, EC 3.1.1.32). Catalysed by phospholipase A1/A2: EH164_21395.
  D-Phenylalanine <=> Phenylpyruvate. D-Phenylalanine + H2O + Quinone <=> Phenylpyruvate + Ammonia + Hydroquinone (R01374, EC 1.4.5.1). Catalysed by D-amino-acid dehydrogenase: EH164_09760.
  L-Phenylalanine <=> N-Acetyl-L-phenylalanine. Acetyl-CoA + L-Phenylalanine <=> CoA + N-Acetyl-L-phenylalanine (R00693, EC 2.3.1.53). Catalysed by L-phenylalanine/L-methionine N-acetyltransferase: EH164_01445.
  L-Phenylalanine <=> 2-Phenylacetamide. L-Phenylalanine + Oxygen <=> 2-Phenylacetamide + CO2 (R00698, EC 1.11.1.21). Catalysed by catalase-peroxidase: katG (EH164_10135).
  Mandelonitrile <=> Prunasin. Prunasin + H2O <=> Mandelonitrile + D-Glucose (R02558, EC 3.2.1.21). Catalysed by beta-glucosidase: bglX (EH164_07690).
  Prunasin <=> Amygdalin. Prunasin + D-Glucose <=> Amygdalin + H2O (R02985, EC 3.2.1.21). Catalysed by beta-glucosidase: bglX.
  Quercetin <=> Isoquercitrin. Isoquercitrin + H2O <=> Quercetin + beta-D-Glucose (R13065, EC 3.2.1.21). Catalysed by beta-glucosidase: bglX.
  4-Coumaryl alcohol <=> p-Hydroxyphenyl lignin (R04007, EC 1.11.1.21). Catalysed by catalase-peroxidase: katG.
  Coniferyl alcohol <=> Guaiacyl lignin (R02596, EC 1.11.1.21). Catalysed by catalase-peroxidase: katG.
  Sinapyl alcohol <=> Syringyl lignin (R03919, EC 1.11.1.21). Catalysed by catalase-peroxidase: katG.
  Itaconate <=> Itaconyl-CoA. ATP + Itaconate + CoA <=> ADP + Orthophosphate + Itaconyl-CoA (R02404, EC 6.2.1.5). Catalysed by succinyl-CoA synthetase alpha subunit: sucD; succinyl-CoA synthetase beta subunit: EH164_15665.
  Glycerone phosphate <=> Methylglyoxal. Glycerone phosphate <=> Methylglyoxal + Orthophosphate (R01016, EC 4.2.3.3). Catalysed by methylglyoxal synthase: mgsA (EH164_14380).
  D-Ribulose 5-phosphate <=> D-Ribulose. ATP + D-Ribulose <=> ADP + D-Ribulose 5-phosphate (R01526, EC 2.7.1.16, 2.7.1.47). Catalysed by L-ribulokinase: araB (EH164_18700); D-ribulokinase: EH164_14145.
  GTP <=> GMP. GTP + H2O <=> GMP + Diphosphate (R00426, EC 3.6.1.9). Catalysed by nucleoside triphosphate diphosphatase: EH164_17865.
  GTP <=> Guanosine 3'-diphosphate 5'-triphosphate. ATP + GTP <=> AMP + Guanosine 3'-diphosphate 5'-triphosphate (R00429, EC 2.7.6.5). Catalysed by GTP pyrophosphokinase: EH164_17870; GTP diphosphokinase / guanosine-3',5'-bis(diphosphate) 3'-diphosphatase: EH164_00410.
  Guanosine 3'-diphosphate 5'-triphosphate <=> Guanosine 3',5'-bis(diphosphate). Guanosine 3'-diphosphate 5'-triphosphate + H2O <=> Guanosine 3',5'-bis(diphosphate) + Orthophosphate (R03409, EC 3.6.1.11, 3.6.1.40). Catalysed by exopolyphosphatase / guanosine-5'-triphosphate,3'-diphosphate pyrophosphatase: ppx (EH164_06020), ppx (EH164_21580).
  Guanosine 3',5'-bis(diphosphate) <=> GDP. Guanosine 3',5'-bis(diphosphate) + H2O <=> GDP + Diphosphate (R00336, EC 3.1.7.2). Catalysed by GTP diphosphokinase / guanosine-3',5'-bis(diphosphate) 3'-diphosphatase: EH164_00410.
  GDP <=> GTP. GTP + Pyruvate <=> GDP + Phosphoenolpyruvate (R00430, EC 2.7.1.40). Catalysed by pyruvate kinase: pyk, pykF.
  GTP <=> 3',5'-Cyclic GMP. GTP <=> 3',5'-Cyclic GMP + Diphosphate (R00434, EC 4.6.1.1). Catalysed by adenylate cyclase, class 1: EH164_21460.
  GMP <=> Guanosine. ATP + Guanosine <=> ADP + GMP (R01228, EC 2.7.1.73). Catalysed by inosine kinase: EH164_16650.
  Guanine <=> GMP. GMP + Diphosphate <=> Guanine + 5-Phospho-alpha-D-ribose 1-diphosphate (R01229, EC 2.4.2.22, 2.4.2.8). Catalysed by hypoxanthine phosphoribosyltransferase: EH164_18390; xanthine phosphoribosyltransferase: EH164_17695.
  Xanthine <=> Xanthosine 5'-phosphate. Xanthosine 5'-phosphate + Diphosphate <=> Xanthine + 5-Phospho-alpha-D-ribose 1-diphosphate (R02142, EC 2.4.2.22, 2.4.2.8). Catalysed by hypoxanthine phosphoribosyltransferase: EH164_18390; xanthine phosphoribosyltransferase: EH164_17695.
  Xanthosine 5'-phosphate <=> Xanthosine. Xanthosine 5'-phosphate + H2O <=> Xanthosine + Orthophosphate (R02719, EC 3.1.3.5). Catalysed by 5'-nucleotidase: EH164_15855; 5'/3'-nucleotidase: surE, EH164_07625; 5'-nucleotidase / UDP-sugar diphosphatase: EH164_16640, EH164_20475.
  Xanthosine <=> Xanthine. Xanthosine + Orthophosphate <=> Xanthine + alpha-D-Ribose 1-phosphate (R02297, EC 2.4.2.1). Catalysed by purine-nucleoside phosphorylase: deoD; purine/pyrimidine-nucleoside phosphorylase: EH164_17330.
  dGTP <=> dGMP. dGTP + H2O <=> dGMP + Diphosphate (R01855, EC 3.6.1.-). Catalysed by XTP/dITP diphosphohydrolase: EH164_03450.
  dGTP <=> Deoxyguanosine. dGTP + H2O <=> Deoxyguanosine + Triphosphate (R01856, EC 3.1.5.1). Catalysed by dGTPase: EH164_18250.
  Deoxyguanosine <=> dGMP. dGMP + H2O <=> Deoxyguanosine + Orthophosphate (R01968, EC 3.1.3.5, 3.1.3.89). Catalysed by 5'-nucleotidase: EH164_15855; 5'/3'-nucleotidase: surE, EH164_07625; 5'-deoxynucleotidase: EH164_07120; 5'-nucleotidase / UDP-sugar diphosphatase: EH164_16640, EH164_20475.
  Deoxyguanosine <=> Guanine. Deoxyguanosine + Orthophosphate <=> Guanine + 2-Deoxy-D-ribose 1-phosphate (R01969, EC 2.4.2.1). Catalysed by purine-nucleoside phosphorylase: deoD.
  GTP <=> dGTP. GTP + Formate <=> dGTP + CO2 + H2O (R11633, EC 1.1.98.6). Catalysed by ribonucleoside-triphosphate reductase (formate): EH164_19790.
  Dihydrofolate <=> Folate. Dihydrofolate + NAD+ <=> Folate + NADH + H+ (R02235, EC 1.5.1.3). Catalysed by dihydrofolate reductase: EH164_18770.
  Folate <=> Tetrahydrofolate. Tetrahydrofolate + 2 NAD+ <=> Folate + 2 NADH + 2 H+ (R00937, EC 1.5.1.3). Catalysed by dihydrofolate reductase: EH164_18770.
  Tetrahydrofolate <=> 10-Formyltetrahydrofolate. 10-Formyltetrahydrofolate + H2O <=> Formate + Tetrahydrofolate (R00944, EC 3.5.1.10). Catalysed by formyltetrahydrofolate deformylase: purU (EH164_10575).
  Folinic acid <=> 5,10-Methenyltetrahydrofolate. ATP + Folinic acid + H+ <=> ADP + Orthophosphate + 5,10-Methenyltetrahydrofolate (R02301, EC 6.3.3.2). Catalysed by 5-formyltetrahydrofolate cyclo-ligase: EH164_03600.
  Tetrahydrofolate <=> 10-Formyltetrahydrofolate. L-Methionyl-tRNA + 10-Formyltetrahydrofolate <=> Tetrahydrofolate + N-Formylmethionyl-tRNA (R03940, EC 2.1.2.9). Catalysed by methionyl-tRNA formyltransferase: EH164_02040.
  Tetrahydrofolate <=> 5,10-Methenyltetrahydrofolate. 5'-Phosphoribosylglycinamide + 5,10-Methenyltetrahydrofolate + H2O <=> 5'-Phosphoribosyl-N-formylglycinamide + Tetrahydrofolate (R04326, EC 2.1.2.2). Catalysed by phosphoribosylglycinamide formyltransferase 1: EH164_06030.
  Folate <=> Tetrahydrofolate. Tetrahydrofolate + 2 NADP+ <=> Folate + 2 NADPH + 2 H+ (R00940, EC 1.5.1.3). Catalysed by dihydrofolate reductase: EH164_18770.
  Dihydrofolate <=> Folate. Dihydrofolate + NADP+ <=> Folate + NADPH + H+ (R02236, EC 1.5.1.3). Catalysed by dihydrofolate reductase: EH164_18770.
  Thiosulfate <=> Sulfite. Thiosulfate + Cyanide ion <=> Sulfite + Thiocyanate (R01931, EC 2.8.1.1). Catalysed by thiosulfate/3-mercaptopyruvate sulfurtransferase: EH164_05755; thiosulfate sulfurtransferase: glpE (EH164_01485).
  P1,P4-Bis(5'-adenosyl)tetraphosphate <=> ADP. P1,P4-Bis(5'-adenosyl)tetraphosphate + H2O <=> 2 ADP (R00125, EC 3.6.1.41). Catalysed by bis(5'-nucleosyl)-tetraphosphatase (symmetrical): apaH (EH164_18765).
  AMP <=> Adenine. AMP + H2O <=> Adenine + D-Ribose 5-phosphate (R00182, EC 3.2.2.4). Catalysed by AMP nucleosidase: EH164_08390; pyrimidine/purine-5'-nucleotide nucleosidase: EH164_17935.
  Adenosine <=> Adenine. Adenosine + Orthophosphate <=> Adenine + alpha-D-Ribose 1-phosphate (R01561, EC 2.4.2.1). Catalysed by purine-nucleoside phosphorylase: deoD; purine-nucleoside/S-methyl-5'-thioadenosine phosphorylase / adenosine deaminase: pgeF; purine/pyrimidine-nucleoside phosphorylase: EH164_17330.
  AMP <=> Adenine. AMP + Diphosphate <=> Adenine + 5-Phospho-alpha-D-ribose 1-diphosphate (R00190, EC 2.4.2.7). Catalysed by adenine phosphoribosyltransferase: EH164_16690.
  ATP <=> AMP. ATP + H2O <=> AMP + Diphosphate (R00087, EC 3.6.1.9). Catalysed by nucleoside triphosphate diphosphatase: EH164_17865.
  ATP <=> 3',5'-Cyclic AMP. ATP <=> 3',5'-Cyclic AMP + Diphosphate (R00089, EC 4.6.1.1). Catalysed by adenylate cyclase, class 1: EH164_21460.
  3',5'-Cyclic AMP <=> AMP. 3',5'-Cyclic AMP + H2O <=> AMP (R00191, EC 3.1.4.53). Catalysed by 3',5'-cyclic-AMP phosphodiesterase: EH164_03025, EH164_11515, EH164_19360.
  dATP <=> dADP. dATP + Pyruvate <=> dADP + Phosphoenolpyruvate (R01138, EC 2.7.1.40). Catalysed by pyruvate kinase: pyk, pykF.
  dADP <=> dAMP. ATP + dAMP <=> ADP + dADP (R01547, EC 2.7.4.3). Catalysed by adenylate kinase: EH164_16660.
  dAMP <=> Deoxyadenosine. dAMP + H2O <=> Deoxyadenosine + Orthophosphate (R02088, EC 3.1.3.5, 3.1.3.89). Catalysed by 5'-nucleotidase: EH164_15855; 5'/3'-nucleotidase: surE, EH164_07625; 5'-deoxynucleotidase: EH164_07120; 5'-nucleotidase / UDP-sugar diphosphatase: EH164_16640, EH164_20475.
  Deoxyadenosine <=> Deoxyinosine. Deoxyadenosine + H2O <=> Deoxyinosine + Ammonia (R02556, EC 3.5.4.4). Catalysed by adenosine deaminase: EH164_12420.
  Deoxyadenosine <=> Adenine. Deoxyadenosine + Orthophosphate <=> Adenine + 2-Deoxy-D-ribose 1-phosphate (R02557, EC 2.4.2.1). Catalysed by purine-nucleoside phosphorylase: deoD.
  ATP <=> dATP. ATP + Formate <=> dATP + CO2 + H2O (R11634, EC 1.1.98.6). Catalysed by ribonucleoside-triphosphate reductase (formate): EH164_19790.
  Methanesulfonic acid <=> Sulfite. Methanesulfonic acid + Reduced FMN + Oxygen <=> FMN + Sulfite + H2O + Formaldehyde (R10206, EC 1.14.14.34, 1.14.14.5). Catalysed by FMN reductase: EH164_14485; alkanesulfonate monooxygenase: ssuD (EH164_14495).
  Dimethyl sulfide <=> Dimethyl sulfoxide. Dimethyl sulfide + Menaquinone + H2O <=> Dimethyl sulfoxide + Menaquinol (R09501, EC 1.8.5.3). Catalysed by anaerobic dimethyl sulfoxide reductase subunit B: dmsB (EH164_12190).
  L-Methionine <=> L-Methionine S-oxide. L-Methionine + Thioredoxin disulfide + H2O <=> L-Methionine S-oxide + Thioredoxin (R02025, EC 1.8.4.14). Catalysed by L-methionine (R)-S-oxide reductase: EH164_09570.
  Cob(I)yrinate a,c diamide <=> Adenosyl cobyrinate a,c diamide. Cob(I)yrinate a,c diamide + ATP <=> Adenosyl cobyrinate a,c diamide + Triphosphate (R05220, EC 2.5.1.17). Catalysed by cob(I)alamin adenosyltransferase: cobO.
  1-(5'-Phosphoribosyl)-5-amino-4-imidazolecarboxamide <=> 5-Amino-4-imidazolecarboxyamide. 1-(5'-Phosphoribosyl)-5-amino-4-imidazolecarboxamide + Diphosphate <=> 5-Amino-4-imidazolecarboxyamide + 5-Phospho-alpha-D-ribose 1-diphosphate (R04378, EC 2.4.2.7). Catalysed by adenine phosphoribosyltransferase: EH164_16690.
  IMP <=> Inosine. ATP + Inosine <=> ADP + IMP (R01131, EC 2.7.1.73). Catalysed by inosine kinase: EH164_16650.
  Hypoxanthine <=> Deoxyinosine. Deoxyinosine + Orthophosphate <=> Hypoxanthine + 2-Deoxy-D-ribose 1-phosphate (R02748, EC 2.4.2.1). Catalysed by purine-nucleoside phosphorylase: deoD.
  IMP <=> Hypoxanthine. IMP + Diphosphate <=> Hypoxanthine + 5-Phospho-alpha-D-ribose 1-diphosphate (R01132, EC 2.4.2.8). Catalysed by hypoxanthine phosphoribosyltransferase: EH164_18390.
  IMP <=> GMP. IMP + Ammonia + NADP+ <=> GMP + NADPH + H+ (R01134, EC 1.7.1.7). Catalysed by GMP reductase: EH164_18505.
  Dimethylallyl diphosphate <=> tRNA containing 6-isopentenyladenosine. Dimethylallyl diphosphate + tRNA adenine <=> Diphosphate + tRNA containing 6-isopentenyladenosine (R01122, EC 2.5.1.75). Catalysed by tRNA dimethylallyltransferase: miaA (EH164_20165).
  3-Methyl-2-oxobutanoic acid <=> L-Valine. L-Valine + Pyruvate <=> 3-Methyl-2-oxobutanoic acid + L-Alanine (R01215, EC 2.6.1.66). Catalysed by valine--pyruvate aminotransferase: EH164_00680; alanine-synthesizing transaminase: EH164_07125.
  2-Oxobutanoate <=> Propanoyl-CoA. 2-Oxobutanoate + CoA <=> Propanoyl-CoA + Formate (R06987, EC 2.3.1.54). Catalysed by formate C-acetyltransferase: pflB.
  alpha-D-Glucose <=> D-Fructose (R00878, EC 5.3.1.5). Catalysed by xylose isomerase: xylA (EH164_00715).
  D-Fructose <=> D-Fructose 6-phosphate. ATP + D-Fructose <=> ADP + D-Fructose 6-phosphate (R00760, EC 2.7.1.4). Catalysed by fructokinase: EH164_04810, EH164_17320.
  D-Fructose 1-phosphate <=> Glycerone phosphate. D-Fructose 1-phosphate <=> Glycerone phosphate + D-Glyceraldehyde (R02568, EC 4.1.2.13). Catalysed by fructose-bisphosphate aldolase, class II: EH164_03565, EH164_20505; fructose-bisphosphate aldolase, class I: EH164_07860.
  D-Fructose 1-phosphate <=> D-Fructose 1,6-bisphosphate. ATP + D-Fructose 1-phosphate <=> ADP + D-Fructose 1,6-bisphosphate (R13203, EC 2.7.1.56). Catalysed by 1-phosphofructokinase: EH164_07490.
  D-Mannose <=> D-Mannose 6-phosphate. Protein N(pi)-phospho-L-histidine + D-Mannose <=> Protein histidine + D-Mannose 6-phosphate (R02630, EC 2.7.1.191). Catalysed by mannose PTS system EIIAB component: EH164_09650; mannose PTS system EIIC component: EH164_09645; mannose PTS system EIID component: EH164_09640.
  D-Fructose <=> D-Fructose 1-phosphate. Protein N(pi)-phospho-L-histidine + D-Fructose <=> Protein histidine + D-Fructose 1-phosphate (R03232, EC 2.7.1.202). Catalysed by fructose PTS system EIIBC or EIIC component: EH164_07495.
  alpha-D-Glucose <=> beta-D-Glucose (R01602, EC 5.1.3.3). Catalysed by aldose 1-epimerase: galM.
  beta-D-Glucose <=> beta-D-Glucose 6-phosphate. ATP + beta-D-Glucose <=> ADP + beta-D-Glucose 6-phosphate (R01600, EC 2.7.1.2). Catalysed by glucokinase: EH164_06435.
  alpha-D-Glucose 6-phosphate <=> alpha-D-Glucose. Protein N(pi)-phospho-L-histidine + D-Glucose <=> Protein histidine + alpha-D-Glucose 6-phosphate (R02738, EC 2.7.1.199). Catalysed by sugar PTS system EIIA component: EH164_06225; glucose PTS system EIICB or EIICBA component: EH164_13745; maltose/glucose PTS system EIICB component: EH164_05765, EH164_12405; glucose PTS system EIICBA or EIICB component: EH164_16500.
  CTP <=> CMP. CTP + H2O <=> CMP + Diphosphate (R00515, EC 3.6.1.65, 3.6.1.9, 3.6.1.-). Catalysed by nucleoside triphosphate diphosphatase: EH164_17865; nucleoside triphosphate pyrophosphatase: EH164_02225; (d)CTP diphosphatase: EH164_12955.
  CMP <=> Cytosine. CMP + H2O <=> Cytosine + D-Ribose 5-phosphate (R00510, EC 3.2.2.10). Catalysed by pyrimidine/purine-5'-nucleotide nucleosidase: EH164_17935.
  CMP <=> Cytidine. CMP + H2O <=> Cytidine + Orthophosphate (R00511, EC 3.1.3.5, 3.1.3.-). Catalysed by 5'-nucleotidase: EH164_15855; 5'/3'-nucleotidase: surE, EH164_07625; pyrimidine 5'-nucleotidase: EH164_19065; 5'-nucleotidase / UDP-sugar diphosphatase: EH164_16640, EH164_20475.
  Cytidine <=> Uridine. Cytidine + H2O <=> Uridine + Ammonia (R01878, EC 3.5.4.5). Catalysed by cytidine deaminase: EH164_07600.
  Uridine <=> Uracil. Uridine + H2O <=> Uracil + D-Ribose (R01080, EC 3.2.2.3, 3.2.2.8). Catalysed by non-specific riboncleoside hydrolase: rihC (EH164_18810).
  Uracil <=> Cytosine. Cytosine + H2O <=> Uracil + Ammonia (R00974, EC 3.5.4.1). Catalysed by cytosine/creatinine deaminase: EH164_01685.
  Cytidine <=> Cytosine. Cytidine + H2O <=> Cytosine + D-Ribose (R02137, EC 3.2.2.8). Catalysed by non-specific riboncleoside hydrolase: rihC.
  Cytidine <=> Cytosine. Cytidine + Orthophosphate <=> Cytosine + alpha-D-Ribose 1-phosphate (R02296, EC 2.4.2.2). Catalysed by purine/pyrimidine-nucleoside phosphorylase: EH164_17330.
  CMP <=> Cytidine. ATP + Cytidine <=> ADP + CMP (R00513, EC 2.7.1.48). Catalysed by uridine kinase: EH164_07955.
  CMP <=> Cytidine. UTP + Cytidine <=> UDP + CMP (R00516). Catalysed by uridine kinase: EH164_07955.
  CMP <=> Cytidine. GTP + Cytidine <=> GDP + CMP (R00517, EC 2.7.1.48). Catalysed by uridine kinase: EH164_07955.
  CMP <=> Cytidine. dATP + Cytidine <=> dADP + CMP (R01548). Catalysed by uridine kinase: EH164_07955.
  CMP <=> Cytidine. dGTP + Cytidine <=> dGDP + CMP (R02091). Catalysed by uridine kinase: EH164_07955.
  CMP <=> Cytidine. dCTP + Cytidine <=> dCDP + CMP (R02371). Catalysed by uridine kinase: EH164_07955.
  CMP <=> Cytidine. dUTP + Cytidine <=> dUDP + CMP (R02372). Catalysed by uridine kinase: EH164_07955.
  CDP <=> CMP. ATP + CMP <=> ADP + CDP (R00512, EC 2.7.4.25). Catalysed by CMP/dCMP kinase: EH164_14630.
  dCTP <=> dCMP. dCTP + H2O <=> dCMP + Diphosphate (R01668, EC 3.6.1.65). Catalysed by (d)CTP diphosphatase: EH164_12955.
  dCTP <=> dUTP. dCTP + H2O <=> dUTP + Ammonia (R02325, EC 3.5.4.13). Catalysed by dCTP deaminase: EH164_07960.
  dUDP <=> dUMP. ATP + dUMP <=> ADP + dUDP (R02098, EC 2.7.4.9). Catalysed by dTMP kinase: EH164_13760.
  dUTP <=> UTP. UTP + Formate <=> dUTP + CO2 + H2O (R11635, EC 1.1.98.6). Catalysed by ribonucleoside-triphosphate reductase (formate): EH164_19790.
  CTP <=> dCTP. CTP + Formate <=> dCTP + CO2 + H2O (R11636, EC 1.1.98.6). Catalysed by ribonucleoside-triphosphate reductase (formate): EH164_19790.
  L-Serine <=> D-Serine (R00589, EC 5.1.1.10). Catalysed by amino-acid racemase: EH164_03945.
  L-Serine <=> Dehydroalanine. L-Serine <=> Dehydroalanine + H2O (R00590, EC 4.3.1.17). Catalysed by L-serine dehydratase: EH164_09665, EH164_17945; L-serine/L-threonine ammonia-lyase: EH164_06535.
  L-Serine <=> L-Cysteine. L-Serine + Hydrogen sulfide <=> L-Cysteine + H2O (R00891, EC 4.2.1.22). Catalysed by cystathionine beta-synthase: EH164_03870.
  L-Serine <=> 5,10-Methylenetetrahydromethanopterin. L-Serine + 5,6,7,8-Tetrahydromethanopterin <=> 5,10-Methylenetetrahydromethanopterin + Glycine + H2O (R09099, EC 2.1.2.1). Catalysed by glycine hydroxymethyltransferase: EH164_05660.
  D-Glycerate <=> 2-Hydroxy-3-oxopropanoate. D-Glycerate + NAD+ <=> 2-Hydroxy-3-oxopropanoate + NADH + H+ (R01745, EC 1.1.1.60). Catalysed by 2-hydroxy-3-oxopropionate reductase: EH164_02730.
  D-Glycerate <=> 2-Hydroxy-3-oxopropanoate. D-Glycerate + NADP+ <=> 2-Hydroxy-3-oxopropanoate + NADPH + H+ (R01747, EC 1.1.1.60). Catalysed by 2-hydroxy-3-oxopropionate reductase: EH164_02730.
  Chitin <=> N-Acetyl-D-glucosamine. Chitin + H2O <=> N-Acetyl-D-glucosamine + Chitin (R01206, EC 3.2.1.14). Catalysed by chitinase: EH164_17225, EH164_20690.
  Chitin <=> Chitobiose. Chitin + H2O <=> Chitobiose + Chitin (R02334, EC 3.2.1.14). Catalysed by chitinase: EH164_17225, EH164_20690.
  Chitobiose <=> N-Acetyl-D-glucosamine. Chitobiose + H2O <=> 2 N-Acetyl-D-glucosamine (R00022, EC 3.2.1.52). Catalysed by beta-N-acetylhexosaminidase: EH164_13715; hexosaminidase: EH164_15815, EH164_19775.
  Uroporphyrinogen I <=> Coproporphyrinogen I. Uroporphyrinogen I <=> Coproporphyrinogen I + 4 CO2 (R04972, EC 4.1.1.37). Catalysed by uroporphyrinogen decarboxylase: EH164_21050.
  Heme <=> Heme O. Heme + H2O + trans,trans-Farnesyl diphosphate <=> Heme O + Diphosphate (R07411, EC 2.5.1.141). Catalysed by heme o synthase: EH164_17030.
  Hydroxyproline <=> L-1-Pyrroline-3-hydroxy-5-carboxylate. Hydroxyproline + NAD+ <=> L-1-Pyrroline-3-hydroxy-5-carboxylate + NADH + H+ (R03291, EC 1.5.1.2). Catalysed by pyrroline-5-carboxylate reductase: EH164_17355.
  Hydroxyproline <=> L-1-Pyrroline-3-hydroxy-5-carboxylate. Hydroxyproline + NADP+ <=> L-1-Pyrroline-3-hydroxy-5-carboxylate + NADPH + H+ (R03293, EC 1.5.1.2). Catalysed by pyrroline-5-carboxylate reductase: EH164_17355.
  alpha-D-Ribose 1-phosphate <=> D-Ribose 5-phosphate (R01057, EC 5.4.2.2, 5.4.2.7). Catalysed by phosphoglucomutase: EH164_15785; phosphopentomutase: deoB (EH164_19025).
  UMP <=> UTP. UTP + H2O <=> UMP + Diphosphate (R00662, EC 3.6.1.9, 3.6.1.-). Catalysed by nucleoside triphosphate diphosphatase: EH164_17865; nucleoside triphosphate pyrophosphatase: EH164_02225; UTP pyrophosphatase: EH164_02840.
  UMP <=> Uridine. UMP + H2O <=> Uridine + Orthophosphate (R00963, EC 3.1.3.5, 3.1.3.-). Catalysed by 5'-nucleotidase: EH164_15855; 5'/3'-nucleotidase: surE, EH164_07625; pyrimidine 5'-nucleotidase: EH164_19065; 5'-nucleotidase / UDP-sugar diphosphatase: EH164_16640, EH164_20475.
  UMP <=> Uracil. UMP + Diphosphate <=> Uracil + 5-Phospho-alpha-D-ribose 1-diphosphate (R00966, EC 2.4.2.9). Catalysed by uracil phosphoribosyltransferase: EH164_06040.
  UMP <=> Uridine. UTP + Uridine <=> UDP + UMP (R00967). Catalysed by uridine kinase: EH164_07955.
  UMP <=> Uridine. GTP + Uridine <=> GDP + UMP (R00968, EC 2.7.1.48). Catalysed by uridine kinase: EH164_07955.
  UMP <=> Uridine. ITP + Uridine <=> IDP + UMP (R00970). Catalysed by uridine kinase: EH164_07955.
  UMP <=> Uridine. dGTP + Uridine <=> dGDP + UMP (R01880). Catalysed by uridine kinase: EH164_07955.
  UMP <=> Uridine. dTTP + Uridine <=> dTDP + UMP (R02097). Catalysed by uridine kinase: EH164_07955.
  UMP <=> Uridine. dCTP + Uridine <=> dCDP + UMP (R02327). Catalysed by uridine kinase: EH164_07955.
  UMP <=> Uridine. dUTP + Uridine <=> dUDP + UMP (R02332). Catalysed by uridine kinase: EH164_07955.
  UMP <=> Uracil. UMP + H2O <=> Uracil + D-Ribose 5-phosphate (R12955, EC 3.2.2.10). Catalysed by pyrimidine/purine-5'-nucleotide nucleosidase: EH164_17935.
  Riboflavin <=> FMN. FMN + H2O <=> Riboflavin + Orthophosphate (R00548, EC 3.1.3.102, 3.1.3.2). Catalysed by acid phosphatase (class B): EH164_20720; acid phosphatase (class A): EH164_13045; FMN hydrolase / 5-amino-6-(5-phospho-D-ribitylamino)uracil phosphatase: yigB.
  Thiamin diphosphate <=> Thiamin monophosphate. Thiamin diphosphate + H2O <=> Thiamin monophosphate + Orthophosphate (R00615, EC 3.6.1.-). Catalysed by ribosome biogenesis GTPase / thiamine phosphate phosphatase: rsgA.
  Thiamin diphosphate <=> Thiamin triphosphate. Thiamin diphosphate + ADP <=> Thiamin triphosphate + AMP (R11319, EC 2.7.4.3). Catalysed by adenylate kinase: EH164_16660.
  Inositol 1-phosphate <=> myo-Inositol. Inositol 1-phosphate + H2O <=> myo-Inositol + Orthophosphate (R01185, EC 3.1.3.25). Catalysed by myo-inositol-1(or 4)-monophosphatase: EH164_05685, EH164_20675.
  Menaquinone <=> Menaquinol. Menaquinone + H+ + NADH <=> Menaquinol + NAD+ (R02964, EC 1.6.5.2). Catalysed by NAD(P)H dehydrogenase (quinone): EH164_04315, EH164_15070; NAD(P)H dehydrogenase (quinone): EH164_19980.
  2-Polyprenyl-6-methoxyphenol <=> 2-Polyprenyl-6-methoxy-1,4-benzoquinone. 2-Polyprenyl-6-methoxyphenol + Oxygen <=> 2-Polyprenyl-6-methoxy-1,4-benzoquinone + H2O (R08773, EC 1.14.13.-). Catalysed by 2-octaprenyl-6-methoxyphenol hydroxylase: EH164_03625.
  2-Polyprenyl-6-methoxy-1,4-benzoquinone <=> 2-Polyprenyl-3-methyl-6-methoxy-1,4-benzoquinone. 2-Polyprenyl-6-methoxy-1,4-benzoquinone + S-Adenosyl-L-methionine <=> 2-Polyprenyl-3-methyl-6-methoxy-1,4-benzoquinone + S-Adenosyl-L-homocysteine (R08774). Catalysed by demethylmenaquinone methyltransferase / 2-methoxy-6-polyprenyl-1,4-benzoquinol methylase: ubiE.
  2-Polyprenyl-3-methyl-6-methoxy-1,4-benzoquinone <=> 2-Polyprenyl-3-methyl-5-hydroxy-6-methoxy-1,4-benzoquinone. 2-Polyprenyl-3-methyl-6-methoxy-1,4-benzoquinone + Reduced acceptor + Oxygen <=> 2-Polyprenyl-3-methyl-5-hydroxy-6-methoxy-1,4-benzoquinone + Acceptor + H2O (R08775, EC 1.14.13.-). Catalysed by 3-demethoxyubiquinol 3-hydroxylase: EH164_15905.
  Links Ubiquinol and Ubiquinone. 2 Ubiquinol + Oxygen + 4 H+ <=> 2 Ubiquinone + 2 H2O + 4 H+ (R11325, EC 7.1.1.7). Catalysed by cytochrome bd ubiquinol oxidase subunit I: EH164_10120, EH164_11400, cydA (EH164_15655); cytochrome bd ubiquinol oxidase subunit II: EH164_10125, cydB (EH164_11395), EH164_15650.
  Links Ubiquinol and Ubiquinone. 2 Ubiquinol + Oxygen + 8 H+ <=> 2 Ubiquinone + 2 H2O + 8 H+ (R11335, EC 7.1.1.3). Catalysed by cytochrome o ubiquinol oxidase subunit II: EH164_17010; cytochrome o ubiquinol oxidase subunit I: EH164_17015.
  L-Homocysteine <=> L-Methionine. S-Methyl-L-methionine + L-Homocysteine <=> 2 L-Methionine (R11063, EC 2.1.1.10). Catalysed by homocysteine S-methyltransferase: EH164_04250.
  meso-2,6-Diaminoheptanedioate <=> UDP-N-acetylmuramoyl-L-alanyl-gamma-D-glutamyl-meso-2,6-diaminopimelate. ATP + UDP-N-acetylmuramoyl-L-alanyl-D-glutamate + meso-2,6-Diaminoheptanedioate <=> ADP + Orthophosphate + UDP-N-acetylmuramoyl-L-alanyl-gamma-D-glutamyl-meso-2,6-diaminopimelate (R02788, EC 6.3.2.13). Catalysed by UDP-N-acetylmuramoyl-L-alanyl-D-glutamate--2,6-diaminopimelate ligase: EH164_18595.
  UDP-N-acetylmuramoyl-L-alanyl-gamma-D-glutamyl-meso-2,6-diaminopimelate <=> UDP-N-acetylmuramoyl-L-alanyl-D-glutamyl-6-carboxy-L-lysyl-D-alanyl-D-alanine. ATP + UDP-N-acetylmuramoyl-L-alanyl-gamma-D-glutamyl-meso-2,6-diaminopimelate + D-Alanyl-D-alanine <=> ADP + Orthophosphate + UDP-N-acetylmuramoyl-L-alanyl-D-glutamyl-6-carboxy-L-lysyl-D-alanyl-D-alanine (R04617, EC 6.3.2.10). Catalysed by UDP-N-acetylmuramoyl-tripeptide--D-alanyl-D-alanine ligase: EH164_18590.
  UDP-N-acetylmuramoyl-L-alanyl-D-glutamyl-6-carboxy-L-lysyl-D-alanyl-D-alanine <=> Undecaprenyl-diphospho-N-acetylmuramoyl-L-alanyl-D-glutamyl-meso-2,6-diaminopimeloyl-D-alanyl-D-alanine. UDP-N-acetylmuramoyl-L-alanyl-D-glutamyl-6-carboxy-L-lysyl-D-alanyl-D-alanine + di-trans,poly-cis-Undecaprenyl phosphate <=> UMP + Undecaprenyl-diphospho-N-acetylmuramoyl-L-alanyl-D-glutamyl-meso-2,6-diaminopimeloyl-D-alanyl-D-alanine (R05630, EC 2.7.8.13). Catalysed by phospho-N-acetylmuramoyl-pentapeptide-transferase: EH164_18585.
  Undecaprenyl-diphospho-N-acetylmuramoyl-L-alanyl-D-glutamyl-meso-2,6-diaminopimeloyl-D-alanyl-D-alanine <=> Undecaprenyl-diphospho-N-acetylmuramoyl-(N-acetylglucosamine)-L-alanyl-D-glutamyl-meso-2,6-diaminopimeloyl-D-alanyl-D-alanine. Undecaprenyl-diphospho-N-acetylmuramoyl-L-alanyl-D-glutamyl-meso-2,6-diaminopimeloyl-D-alanyl-D-alanine + UDP-N-acetyl-alpha-D-glucosamine <=> Undecaprenyl-diphospho-N-acetylmuramoyl-(N-acetylglucosamine)-L-alanyl-D-glutamyl-meso-2,6-diaminopimeloyl-D-alanyl-D-alanine + UDP (R05032, EC 2.4.1.227). Catalysed by UDP-N-acetylglucosamine--N-acetylmuramyl-(pentapeptide) pyrophosphoryl-undecaprenol N-acetylglucosamine transferase: murG (EH164_18570).
  UDP-glucose <=> D-Glucose 1-phosphate. UDP-glucose + H2O <=> UMP + D-Glucose 1-phosphate (R00287, EC 3.6.1.9). Catalysed by nucleoside triphosphate diphosphatase: EH164_17865.
  Sucrose <=> D-Glucose + D-Fructose. Sucrose + H2O <=> D-Fructose + D-Glucose (R00801, EC 3.2.1.20, 3.2.1.26). Catalysed by alpha-glucosidase: EH164_15150, EH164_17285; beta-fructofuranosidase: EH164_04795, EH164_10235.
  alpha,alpha-Trehalose <=> D-Glucose. alpha,alpha-Trehalose + H2O <=> 2 D-Glucose (R00010, EC 3.2.1.28). Catalysed by alpha,alpha-trehalase: treF (EH164_01035), EH164_09795.
  UDP-glucose <=> alpha,alpha'-Trehalose 6-phosphate. UDP-glucose + alpha-D-Glucose 6-phosphate <=> UDP + alpha,alpha'-Trehalose 6-phosphate (R02737, EC 2.4.1.15). Catalysed by trehalose 6-phosphate synthase: EH164_09240.
  alpha,alpha'-Trehalose 6-phosphate <=> D-Glucose. H2O + alpha,alpha'-Trehalose 6-phosphate <=> D-Glucose + D-Glucose 6-phosphate (R00837, EC 3.2.1.122, 3.2.1.93). Catalysed by trehalose-6-phosphate hydrolase: treC (EH164_16845); maltose-6'-phosphate glucosidase: EH164_05760.
  alpha,alpha'-Trehalose 6-phosphate <=> alpha,alpha-Trehalose. alpha,alpha'-Trehalose 6-phosphate + H2O <=> alpha,alpha-Trehalose + Orthophosphate (R02778, EC 3.1.3.12). Catalysed by trehalose 6-phosphate phosphatase: EH164_09235.
  UDP-glucose <=> Cellulose. UDP-glucose + Cellulose <=> UDP + Cellulose (R02889, EC 2.4.1.12). Catalysed by cellulose synthase (UDP-forming): bcsA (EH164_00905), EH164_00955.
  Cellobiose <=> D-Glucose. Cellobiose + H2O <=> 2 D-Glucose (R00306, EC 3.2.1.21). Catalysed by beta-glucosidase: bglX.
  Cellodextrin <=> Cellobiose. Cellodextrin + (n-2) H2O <=> (n-2) D-Glucose + Cellobiose (R02887, EC 3.2.1.21). Catalysed by beta-glucosidase: bglX.
  beta-D-Glucoside <=> D-Glucose. beta-D-Glucoside + H2O <=> D-Glucose + ROH (R03527, EC 3.2.1.21). Catalysed by beta-glucosidase: bglX.
  D-Glucarate <=> 5-Dehydro-4-deoxy-D-glucarate. D-Glucarate <=> 5-Dehydro-4-deoxy-D-glucarate + H2O (R02752, EC 4.2.1.40). Catalysed by glucarate dehydratase: gudD (EH164_17890).
  5-Dehydro-4-deoxy-D-glucarate <=> 2-Hydroxy-3-oxopropanoate. 5-Dehydro-4-deoxy-D-glucarate <=> Pyruvate + 2-Hydroxy-3-oxopropanoate (R02754, EC 4.1.2.20). Catalysed by 2-dehydro-3-deoxyglucarate aldolase: EH164_02725.
  D-Glucarate <=> 2-Dehydro-3-deoxy-D-glucarate. D-Glucarate <=> 2-Dehydro-3-deoxy-D-glucarate + H2O (R08056, EC 4.2.1.40). Catalysed by glucarate dehydratase: gudD.

The pathway described above: Metabolic pathways - Kosakonia sp. CCTCC M2018092
KEGG pathway kot01100
